Eicosanoid metabolism in Homo sapiens
Subsystem of blankName (saracardoso/Metabolic_Models), a genome-scale metabolic model of Homo sapiens. It holds 30 reactions and 32 genes.

reaction | equation | compartment | EC | gene rule | PMID
MAR08545 | arachidonate + O2 => 12(R)-HPETE | cytosol | 1.13.11.- | ALOX12B | -
MAR08546 | (13E)-11alpha-hydroxy-9,15-dioxoprost-13-enoate + H+ + NADPH <=> NADP+ + prostaglandin E1 | cytosol | - | DHRS4 or CBR1 or CBR3 | -
MAR08547 | H2O + leukotriene C4 => glycine + leukotriene F4 | cytosol | - | - | - Closed in the default model.
MAR08549 | H2O + leukotriene F4 <=> glutamate + leukotriene E4 | cytosol | - | - | -
MAR08550 | GSH + leukotriene A4 => leukotriene C4 | endoplasmic reticulum | 4.4.1.20 | LTC4S | -
MAR08548 | H2O + leukotriene C4 <=> glutamate + LTD4 | endoplasmic reticulum | 2.3.2.2 | GGT5 or GGT1 or GGTLC2 or GGT7 or GGT2P or GGTLC1 or GGT6 | -
MAR08552 | H2O + LTD4 => glycine + leukotriene E4 | cytosol | - | - | - Closed in the default model.
MAR08554 | arachidonate + H+ + NADPH + O2 => 12-hydroxy-arachidonate + H2O + NADP+ | endoplasmic reticulum | 1.14.14.1 | CYP2F1 | -
MAR08555 | arachidonate + H+ + NADPH + O2 => 18-hydroxy-arachidonate + H2O + NADP+ | endoplasmic reticulum | 1.14.14.1 | CYP4F8 | -
MAR08556 | arachidonate + H+ + NADPH + O2 => 10-HETE + H2O + NADP+ | endoplasmic reticulum | 1.14.14.1 | CYP4F12 | -
MAR08557 | arachidonate + H+ + NADPH + 2 O2 => H2O + NADP+ + prostaglandin H2 | cytosol | 1.14.99.1 | PTGS2 or PTGS1 | -
MAR08558 | arachidonate + H+ + NADPH + 2 O2 => H2O + NADP+ + prostaglandin H2 | endoplasmic reticulum | 1.14.99.1 | PTGS2 or PTGS1 | - Closed in the default model.
MAR08559 | prostaglandin D2 <=> prostaglandin H2 | endoplasmic reticulum | 5.3.99.2 | PTGDS or HPGDS | -
MAR08560 | prostaglandin E2 => prostaglandin H2 | endoplasmic reticulum | 5.3.99.3 | PTGES3 or PTGES2 or PTGES | - Closed in the default model.
MAR08561 | 20-OH-LTB4 + O2 => 20-COOH-LTB4 + H+ + H2O | endoplasmic reticulum | - | - | - Closed in the default model.
MAR01575: Cytochrome P450 Leukotriene B4 | 20-OH-LTB4 + NADPH + 1.5 O2 => 20-COOH-LTB4 + 2 H2O + NADP+ | endoplasmic reticulum | - | - | 11160764, 2172735, 3001504 Closed in the default model.
MAR03016: RE2078M | prostaglandin E2 => H2O + prostaglandin A2 | mitochondria | - | - | 10200320, 234423 Closed in the default model.
MAR03801: Long-Chain-Fatty-Acid- Coenzyme A Ligase | 6,7-dihydro-5-oxo-12-epi-LTB4 + ATP + CoA <=> 5-oxo-12(R)-hydroxy-eicosa-(8E,10E,14Z)-trienoyl-CoA + AMP + PPi | mitochondria | 6.2.1.3 | ACSL4 or ACSL3 or ACSL1 or ACSL6 or ACSL5 | 9784915
MAR03803: Long-Chain-Fatty-Acid- Coenzyme A Ligase | 6,7-dihydro-5-oxo-12-epi-LTB4 + ATP + CoA <=> 5-oxo-12(R)-hydroxy-eicosa-(8E,10E,14Z)-trienoyl-CoA + AMP + PPi | endoplasmic reticulum | 6.2.1.3 | ACSL4 or ACSL3 or SLC27A2 or ACSL1 or ACSL6 or ACSL5 | 9784915
MAR03805: Long-Chain-Fatty-Acid- Coenzyme A Ligase | 6,7-dihydro-5-oxo-12-epi-LTB4 + ATP + CoA <=> 5-oxo-12(R)-hydroxy-eicosa-(8E,10E,14Z)-trienoyl-CoA + AMP + PPi | peroxisome | 6.2.1.3 | ACSL4 or ACSL3 or SLC27A2 or ACSL1 or ACSL6 or ACSL5 | 9784915
MAR03836: RE3421R | prostaglandin J2 => delta-12-prostaglandin J2 | endoplasmic reticulum | - | - | 11786541, 8521498 Closed in the default model.
MAR03840: Leukotriene-B4 20-Monooxygenase | 10,11-dihydro-12-epi-LTB4 + H+ + NADPH + O2 => 20-OH-10,11-dihydro-LTB4 + H2O + NADP+ | cytosol | 1.14.13.30 | - | 8244977, 9862787
MAR03842: Leukotriene-B4 20-Monooxygenase | H+ + NADPH + O2 + 10,11-dihydro-12-epi-LTB4 => 20-OH-10,11-dihydro-LTB4 + H2O + NADP+ | endoplasmic reticulum | 1.14.13.30 | CYP4F22 or CYP4F2 or CYP4F3 | 8244977, 9862787
MAR03846: Long-Chain-Fatty-Acid- Coenzyme A Ligase | 10,11-dihydro-12-epi-LTB4 + ATP + CoA <=> 10,11-dihydro-LTB4-CoA + AMP + PPi | mitochondria | 6.2.1.3 | ACSL4 or ACSL3 or ACSL1 or ACSL6 or ACSL5 | 9784915
MAR03872: Long-Chain-Fatty-Acid- Coenzyme A Ligase | ATP + CoA + 10,11-dihydro-12-epi-LTB4 <=> 10,11-dihydro-LTB4-CoA + AMP + PPi | endoplasmic reticulum | 6.2.1.3 | ACSL4 or ACSL3 or SLC27A2 or ACSL1 or ACSL6 or ACSL5 | 9784915
MAR03874: Long-Chain-Fatty-Acid- Coenzyme A Ligase | 10,11-dihydro-12-epi-LTB4 + ATP + CoA <=> 10,11-dihydro-LTB4-CoA + AMP + PPi | peroxisome | 6.2.1.3 | ACSL4 or ACSL3 or SLC27A2 or ACSL1 or ACSL6 or ACSL5 | 9784915
MAR03880: RE3452C | 3 arachidonate + 5 H+ + 5 O2- => 3 12-peroxy-(5Z,8Z,10E,14Z)-eicosatetraenoate + 4 H2O | cytosol | - | - | 2123555
MAR03898: RE3490C | 15(S)-HPETE <=> 15(S)-HEPE + H2O | cytosol | 3.1.2.2 | - | 11034610
MAR09934: Formation of 15-Keto-Prostaglandin F2A | NAD+ + prostaglandin F2alpha <=> H+ + NADH + 15-Keto-Prostaglandin F2A | cytosol | 1.1.1.141, 1.1.1.196 | HPGD | 21962087
MAR10406: Formation of Thromboxane B2 | H2O + thromboxane A2 <=> thromboxane B2 | cytosol | - | - | 21962087

Genes: ALOX12B, DHRS4, CBR1, CBR3, GGT5, GGT1, GGTLC2, GGT7, GGT2P, GGTLC1, GGT6, LTC4S, CYP2F1, CYP4F8, CYP4F12, PTGS2, PTGS1, PTGDS, HPGDS, PTGES3, PTGES2, PTGES, ACSL4, ACSL3, ACSL1, ACSL6, ACSL5, SLC27A2, CYP4F22, CYP4F2, CYP4F3, HPGD